One subsystem of KBase model GCF_000145035.1, a genome-scale metabolic model of Butyrivibrio proteoclasticus B316: 10 reactions and 18 genes.
The model file names no subsystems; reactions are grouped by the subsystem or pathway that their identifiers have in BiGG, VMH, KEGG or MetaCyc, so a group may be only a fragment of its pathway.

1. ATP:2-dehydro-3-deoxy-D-gluconate 6-phosphotransferase, EC 2.7.1.178, 2.7.1.45
   ATP + 2-keto-3-deoxygluconate <=> ADP + H+ + 2-Keto-3-deoxy-6-phosphogluconate  (cytosol)
   Genes: BPR_RS14810 and BPR_RS04790
   KEGG R01541

2. 2-dehydro-3-deoxy-D-gluconate-6-phosphate D-glyceraldehyde-3-phosphate-lyase, EC 4.1.2.-, 4.1.2.14
   2-Keto-3-deoxy-6-phosphogluconate <=> Pyruvate + Glyceraldehyde3-phosphate  (cytosol)
   Genes: BPR_RS04785
   KEGG R05605

3. sedoheptulose-7-phosphate:D-glyceraldehyde-3-phosphate glyceronetransferase, EC 2.2.1.2
   Glyceraldehyde3-phosphate + Sedoheptulose7-phosphate <=> D-fructose-6-phosphate + D-Erythrose4-phosphate  (cytosol)
   Genes: BPR_RS07680
   KEGG R08575

4. 2-deoxy-D-ribose-5-phosphate acetaldehyde-lyase (D-glyceraldehyde-3-phosphate-forming), EC 4.1.2.4
   deoxyribose-5-phosphate <=> Acetaldehyde + Glyceraldehyde3-phosphate  (cytosol)
   Genes: BPR_RS05435
   KEGG R01066

5. Sedoheptulose-7-phosphate:D-glyceraldehyde-3-phosphate glycolaldehyde transferase, EC 2.2.1.1
   Glyceraldehyde3-phosphate + Sedoheptulose7-phosphate <=> ribose-5-phosphate + D-Xylulose5-phosphate  (cytosol)
   Genes: (BPR_RS11105 and BPR_RS14255 and BPR_RS11095) or (BPR_RS11110 and BPR_RS14260)
   KEGG R01641

6. D-ribose-5-phosphate aldose-ketose-isomerase, EC 5.3.1.6
   ribose-5-phosphate <=> D-Ribulose5-phosphate  (cytosol)
   Genes: BPR_RS01440 and BPR_RS15800
   KEGG R01056

7. D-Ribulose-5-phosphate 3-epimerase, EC 5.1.3.1
   D-Ribulose5-phosphate <=> D-Xylulose5-phosphate  (cytosol)
   Genes: BPR_RS02610 and BPR_RS14250
   KEGG R01529

8. ATP:D-ribose-5-phosphate diphosphotransferase, EC 2.7.6.1
   ATP + ribose-5-phosphate <=> AMP + H+ + PRPP  (cytosol)
   Genes: BPR_RS07850 and BPR_RS01495 and BPR_RS11800
   KEGG R01049

9. 6-Phospho-D-glucono-1,5-lactone lactonohydrolase, EC 3.1.1.31
   H2O + 6-phospho-D-glucono-1-5-lactone => H+ + 6-Phospho-D-gluconate  (cytosol)
   Genes: BPR_RS06775
   KEGG R02035

10. 2-Deoxy-D-ribose 1-phosphate 1,5-phosphomutase, EC 5.4.2.7
   deoxyribose-1-phosphate => deoxyribose-5-phosphate  (cytosol)
   KEGG R02749

Genes: BPR_RS04785, BPR_RS01440, BPR_RS15800, BPR_RS14810, BPR_RS04790, BPR_RS02610, BPR_RS14250, BPR_RS06775, BPR_RS07680, BPR_RS05435, BPR_RS07850, BPR_RS01495, BPR_RS11800, BPR_RS11105, BPR_RS14255, BPR_RS11095, BPR_RS11110, BPR_RS14260

Subsystem: Pentose phosphate pathway